One subsystem of 742743.3 (emmamglass/ProbioticsAndWomensHealth), a genome-scale metabolic model of Dialister succinatiphilus YIT 11850: 19 reactions and 24 genes.
The model file names no subsystems; reactions are grouped by the subsystem or pathway that their identifiers have in BiGG, VMH, KEGG or MetaCyc, so a group may be only a fragment of its pathway.
The model names genes by KEGG entries, such as stur:STURON_00823. These are probably homologs, not this organism's own genes.

1. Phosphoglucomutase, EC 5.4.2.2, 5.4.2.5
   Glucose-1-phosphate <=> D-glucose-6-phosphate  (cytosol)
   Genes: stur:STURON_00823 or caw:Q783_06905

2. Glucose-6-Phosphate Isomerase, EC 5.1.3.15, 5.3.1.9
   D-glucose-6-phosphate <=> beta-D-Glucose 6-phosphate  (cytosol)
   Genes: dho:Dia5BBH33_06350

3. Glucose-6-Phosphate Isomerase, EC 5.3.1.9
   beta-D-Glucose 6-phosphate <=> D-fructose-6-phosphate  (cytosol)
   Genes: dho:Dia5BBH33_06350

4. 2-Phospho-D-glycerate 2,3-phosphomutase, EC 5.4.2.1, 5.4.2.11, 5.4.2.12
   3-Phosphoglycerate <=> 2-Phospho-D-glycerate  (cytosol)
   Genes: dho:Dia5BBH33_11210 or step:IC006_2669

5. 14-3-2-protein, EC 4.2.1.11
   2-Phospho-D-glycerate <=> H2O + Phosphoenolpyruvate  (cytosol)
   Genes: dho:Dia5BBH33_11000

6. ALCOHOL-DEHYDROG-RXN, EC 1.1.1.1, 1.1.1.71
   Ethanol + NAD <=> NADH + H+ + Acetaldehyde  (cytosol)
   Genes: sgp:SpiGrapes_1472

7. Aldehyde Dehydrogenase, Putative (Aldh), EC 1.2.1.3, 1.2.1.5
   H2O + NAD + Acetaldehyde <=> NADH + Acetate + 2 H+  (cytosol)
   Genes: dho:Dia5BBH33_02840 or dho:Dia5BBH33_15200

8. (S)-Lactate:NAD+ oxidoreductase, EC 1.1.1.27
   NAD + L-Lactate <=> NADH + Pyruvate + H+  (cytosol)
   Genes: dho:Dia5BBH33_12010 or meg:DKB62_04965

9. pyruvate synthase, EC 1.2.7.-, 1.2.7.1
   2 Oxidizedferredoxin + CoA + Pyruvate <=> 2 Reducedferredoxin + CO2 + Acetyl-CoA + H+  (cytosol)
   Genes: dho:Dia5BBH33_15180 or dho:Dia5BBH33_15190 or dho:Dia5BBH33_11880

10. pyruvate dehydrogenase E1 component alpha subunit, EC 1.2.4.1, 2.2.1.6, 4.1.1.1
   Pyruvate + TPP + H+ => CO2 + 2-Hydroxyethyl-ThPP  (cytosol)
   Genes: pet:PEIBARAKI_4476

11. RXN-6182, EC 5.3.1.9
   6-O-phosphonato-alpha-D-glucopyranose <=> 6-O-phosphonato-beta-D-fructofuranose  (cytosol)
   Genes: dho:Dia5BBH33_06350

12. 6-phosphofructokinase, EC 2.7.1.11
   ATP + 6-O-phosphonato-beta-D-fructofuranose <=> 1,6-di-O-phosphonato-beta-D-fructofuranose + ADP + H+  (cytosol)
   Genes: dho:Dia5BBH33_17130

13. 1,6-Diphosphofructose aldolase, EC 4.1.2.13
   1,6-di-O-phosphonato-beta-D-fructofuranose <=> Glycerone-phosphate + Glyceraldehyde3-phosphate  (cytosol)
   Genes: dho:Dia5BBH33_07570

14. Triosephosphate Isomerase, EC 5.3.1.1
   Glyceraldehyde3-phosphate <=> Glycerone-phosphate  (cytosol)
   Genes: dho:Dia5BBH33_11010

15. 3-phosphoglyceraldehyde dehydrogenase, EC 1.2.1.12, 1.2.1.59
   NAD + Phosphate + Glyceraldehyde3-phosphate <=> 1,3-Bisphospho-D-glycerate + NADH + H+  (cytosol)
   Genes: dho:Dia5BBH33_11030

16. 3-PGK, EC 2.7.2.3
   ATP + 3-Phosphoglycerate <=> ADP + 1,3-Bisphospho-D-glycerate  (cytosol)
   Genes: dho:Dia5BBH33_11020

17. D-fructose 1,6-diphosphatase, EC 3.1.3.11
   H2O + 1,6-di-O-phosphonato-beta-D-fructofuranose <=> Phosphate + 6-O-phosphonato-beta-D-fructofuranose  (cytosol)
   Genes: dho:Dia5BBH33_10900

18. Alpha-D-Glucose-1-Phosphate Phosphohydrolase, EC 3.1.3.10
   H2O + Glucose-1-phosphate => ALPHA-D-GLUCOSE + Phosphate  (cytosol)
   Genes: sri:SELR_09840

19. Enzyme N6-(Dihydrolipoyl)Lysine:Nad+ Oxidoreductase; Dihydrolipoyl Dehydrogenase, EC 1.8.1.4
   Dihydrolipoamide-E + NAD <=> Enzyme N6-(lipoyl)lysine + NADH + H+  (cytosol)
   Genes: mgb:VO56_01030 or csh:Closa_1531

Genes: stur:STURON_00823, caw:Q783_06905, dho:Dia5BBH33_11030, dho:Dia5BBH33_17130, dho:Dia5BBH33_11210, step:IC006_2669, dho:Dia5BBH33_15180, dho:Dia5BBH33_15190, dho:Dia5BBH33_11880, dho:Dia5BBH33_11000, sgp:SpiGrapes_1472, dho:Dia5BBH33_12010, meg:DKB62_04965, pet:PEIBARAKI_4476, dho:Dia5BBH33_06350, dho:Dia5BBH33_02840, dho:Dia5BBH33_15200, sri:SELR_09840, dho:Dia5BBH33_11010, dho:Dia5BBH33_11020, mgb:VO56_01030, csh:Closa_1531, dho:Dia5BBH33_07570, dho:Dia5BBH33_10900

Subsystem: Glycolysis / Gluconeogenesis